GCF_001425355 (apachecolab/GEM-Generation-Pipeline): Nucleotides and nucleic acids
Organism: an organism or community that the file does not name
3 reactions and 4 genes.
The model file names no subsystems; reactions are grouped by the subsystem or pathway that their identifiers have in BiGG, VMH, KEGG or MetaCyc, so a group may be only a fragment of its pathway.

- Guanosine 3 phosphate + H2O <-> Guanosine + Phosphate in the cytosol. 3  nucleotidase  guanosine 3  phosphate (EC 3.1.3.6), encoded by WP_055982513.1.
- ATP + Deoxycytidine -> ADP + DCMP + H+ in the cytosol. Deoxycytidine kinase (EC 2.7.1.145, 2.7.1.213, 2.7.1.74), encoded by WP_055983609.1 or WP_055987285.1.
- 2 H2O + O2 + Urate -> Allantoin + CO2 + Hydrogen peroxide in the cytosol. Uricase (EC 1.7.3.3), encoded by WP_055986196.1.

Genes: WP_055982513.1, WP_055983609.1, WP_055987285.1, WP_055986196.1